KBase model GCF_000732925.1: Thiamine metabolism
Organism: Amycolatopsis japonica
6 reactions and 7 genes.
The model file names no subsystems; reactions are grouped by the subsystem or pathway that their identifiers have in BiGG, VMH, KEGG or MetaCyc, so a group may be only a fragment of its pathway.

reaction | equation | compartment | EC | gene rule | PMID
ATP:4-amino-5-hydroxymethyl-2-methylpyrimidine 5-phosphotransferase | ATP + Toxopyrimidine <=> ADP + H+ + 4-Amino-5-phosphomethyl-2-methylpyrimidine | cytosol | 2.7.1.49 | thiD [AJAP_RS02190] and thiD [AJAP_RS02200] | -
ATP:4-amino-2-methyl-5-phosphomethylpyrimidine phosphotransferase | ATP + H+ + 4-Amino-5-phosphomethyl-2-methylpyrimidine <=> ADP + 4-Amino-2-methyl-5-diphosphomethylpyrimidine | cytosol | 2.7.4.7 | thiD [AJAP_RS02190] and thiD [AJAP_RS02200] | -
2-methyl-4-amino-5-hydroxymethylpyrimidine-diphosphate:4-methyl-5-(2-phosphoethyl)-thiazole 2-methyl-4-aminopyridine-5-methenyltransferase | 4-Methyl-5--2-phosphoethyl-thiazole + 4-Amino-2-methyl-5-diphosphomethylpyrimidine <=> PPi + Thiamine phosphate | cytosol | 2.5.1.3 | thiE [AJAP_RS02160] | -
ATP:thiamin-phosphate phosphotransferase | ATP + H+ + Thiamine phosphate <=> ADP + TPP | cytosol | 2.7.4.16 | AJAP_RS08695 and thiL [AJAP_RS17245] and AJAP_RS23945 | -
glycine oxidase | Glycine => 3 H+ + Iminoglycine | cytosol | 1.4.3.19 | thiO [AJAP_RS02165] | -
1-Deoxy-D-xylulose-5-phosphate pyruvate-lyase (carboxylating) | Pyruvate + H+ + Glyceraldehyde3-phosphate => CO2 + 1-deoxy-D-xylulose5-phosphate | cytosol | 2.2.1.7 | dxs [AJAP_RS25470] | -